One subsystem of Carboxydothermus hydrogenoformans Z-2901 SEED model (ModelSEED/ProjectNotebooks), a genome-scale metabolic model of Carboxydothermus hydrogenoformans: 3 reactions and 2 genes.

reaction | equation | compartment | EC | gene rule | PMID
MECDPDH | NADH + H+ + 2-C-methyl-D-erythritol2-4-cyclodiphosphate -> H2O + NAD + 1-Hydroxy-2-methyl-2-butenyl 4-diphosphate | cytosol | - | peg.2220 | -
1-hydroxy-2-methyl-2-(E)-butenyl 4-diphosphate reductase (ipdp) | NADH + H+ + 1-Hydroxy-2-methyl-2-butenyl 4-diphosphate -> H2O + NAD + Isopentenyldiphosphate | cytosol | 1.17.1.2 | peg.2544 | -
1-hydroxy-2-methyl-2-(E)-butenyl 4-diphosphate reductase (dmpp) | NADH + H+ + 1-Hydroxy-2-methyl-2-butenyl 4-diphosphate -> H2O + NAD + DMAPP | cytosol | 1.17.1.2 | peg.2544 | -

Genes: peg.2544, peg.2220

Subsystem: Isoprenoid Biosynthesis